Reactions with no subsystem in Gardnerella vaginalis
Subsystem of 2702.525 (emmamglass/bacterialvaginosis_interactions), a genome-scale metabolic model of Gardnerella vaginalis. It holds 90 reactions and 50 genes.
Gene identifiers with a prefix, such as rpe:RPE_1761, appear to be sequence matches in KEGG and can belong to other species.

1. ATP:adenylylsulfate 3'-phosphotransferase, EC 2.7.1.25
   Adenylylselenate + ATP <=> 3'-Phosphoadenylylselenate + ADP + H+  (cytosol)
   Genes: rpe:RPE_1761 or azt:TSH58p_03810 or pmob:HG718_01310 or gak:X907_0578 or abq:ABAZ39_06030

2. rxn11637
   NADPH + 3'-Phosphoadenylylselenate <=> NADP + Adenosine 3-5-bisphosphate + H+ + Selenite  (cytosol)

3. 3'(2'),5'-BISPHOSPHATE-NUCLEOTIDASE-RXN, EC 3.1.3.7
   Adenosine 3-5-bisphosphate + H2O => Phosphate + AMP  (cytosol)
   Genes: gvg:HMPREF0421_20492 or dal:Dalk_2742 or kst:KSMBR1_2007

4. Hydrogen-sulfide:ferredoxin oxidoreductase, EC 1.8.7.1
   3 H2O + Selenide + 6 Oxidizedferredoxin <=> 7 H+ + Selenite + 6 Reducedferredoxin  (cytosol)

5. Hydrogen selenide:NADP+ oxidoreductase, EC 1.8.1.2
   3 H2O + 3 NADPH + Selenide <=> 3 NADP + 10 H+ + Selenite  (cytosol)

6. 2-dehydro-L-idonate:NADP+ 5-oxidoreductase, EC 1.1.1.274
   2-Dehydro-D-galactonate + NADP <=> NADPH + 2,5-diketo-D-gluconate + H+  (cytosol)
   Genes: gvg:HMPREF0421_20375

7. Cyanoglycoside glucohydrolase, EC 3.2.1.21
   Cyanoglycoside + H2O <=> Cyanohydrin + D-Glucose  (cytosol)
   Genes: now:GBF35_11770 or noa:BKM31_32915

8. B-Galactosidase, EC 3.2.1.108, 3.2.1.23
   D-Glucose + Galactose => LACT + H2O  (cytosol)
   Genes: lrs:PX52LOC_03356 or alus:STSP2_02529 or gvg:HMPREF0421_21247 or gvh:HMPREF9231_1385 or nao:Y958_30200

9. N-Acetylmuramoyl-Ala amidohydrolase, EC 3.5.1.28
   N-Acetylmuramoyl-Ala + H2O <=> N-Acetyl-D-muramoate + L-Alanine  (cytosol)
   Genes: aur:HMPREF9243_1865 or cth:Cthe_0605 or aft:BBF96_05200 or lagl:BEN83_03485

10. aminopeptidase (ala-gln)
   L-ala-L-gln + H2O <=> L-Alanine + L-Glutamine  (cytosol)

11. Protein biosynthesis
   0.05 L-Histidine + 0.05 L-Tryptophan + 0.5 L-Alanine + 0.25 L-Arginine + 0.5 L-Asparagine + 0.5 L-Aspartate + 0.05 L-Cysteine + 0.25 L-Glutamine + 0.5 L-Glutamate + 0.5 Glycine + 0.5 L-Isoleucine + 0.5 L-Leucine + 0.5 L-Lysine + 0.25 L-Methionine + 0.5 L-Phenylalanine + 0.25 L-Proline + 0.5 L-Serine + 0.5 L-Threonine + 0.25 L-Tyrosine + 0.5 L-Valine + H2O + 20 ATP => Protein biosynthesis + 20 ADP + 20 Phosphate  (cytosol)

12. Biomass Reaction
   0.4 Protein biosynthesis + 0.15 RNA transcription + 0.05 DNA replication + 0.05 Lipid + 0.2 Cell Wall polymer + 0.2 Cofactor Pool + 20 H2O + 20 ATP => Biomass + 20 ADP + 20 Phosphate  (cytosol)

13. aminopeptidase (ala-leu)
   L-ala-L-leu + H2O <=> L-Alanine + L-Leucine  (cytosol)

14. aminopeptidase (ala-his)
   L-ala-L-his + H2O <=> L-Alanine + L-Histidine  (cytosol)

15. aminopeptidase (met-ala)
   L-met-L-ala + H2O <=> L-Alanine + L-Methionine  (cytosol)

16. Monocarboxylic acid amide amidohydrolase, EC 3.5.1.4
   Monocarboxylic acid amide + H2O <=> Carboxylic acid + NH3  (cytosol)
   Genes: lagg:B0E33_10030 or vei:Veis_0353

17. O3-Acetyl-L-serine acetate-lyase (adding hydrogen sulfide), EC 2.5.1.47, 2.5.1.49
   H2S2O3 + O-Acetyl-L-serine + trdrd <=> Sulfite + L-Cysteine + Acetate + H+ + trdox  (cytosol)
   Genes: gvh:HMPREF9231_0553 or pfla:Pflav_073950

18. Citrate Oxaloacetate-Lyase (Forming Acetate From The Pro-S Carboxymethyl Group Of Citrate), EC 4.1.3.6
   Citrate <=> Acetate + Oxaloacetate  (cytosol)

19. Amp,Sulfite:Thioredoxin-Disulfide Oxidoreductase(Adenosine-5'-Phosphosulfate-Forming), EC 1.8.4.10
   APS + trdrd <=> AMP + H+ + Sulfite + trdox  (cytosol)

20. Hydrogen Sulfide Nadp Oxidoreductase
   3 H2O + NADP + H2S <=> NADPH + 5 H+ + Sulfite  (cytosol)

21. biotin synthase (ala-L producing)
   L-Cysteine + Dethiobiotin => L-Alanine + 2 H+ + BIOT  (cytosol)

22. Cofactor Pool
   0.005 K+ + 0.005 BIOT + 0.005 PAN + 0.005 Pyridoxol + 0.005 Folate + 0.005 Nicotinamide + 0.005 ABEE + 0.005 Riboflavin + 0.005 Thiamin + 0.005 Co2+ + 0.005 Mn2+ + 0.005 Mg + 0.005 Na+ + 0.005 Ca2+ + 0.005 Fe2+ + 0.005 Cl- + 0.005 Acetyl-CoA + 0.0005 CoA + 0.0005 FAD + 0.005 NAD + 0.005 NADH + 0.005 NADP + 0.005 NADPH + 0.005 ATP + 0.005 ADP + 0.5 Phosphate + 0.005 PPi + 0.005 GTP + 0.005 GDP => Cofactor Pool  (cytosol)

23. Pled, EC 2.7.7.65
   2 GTP <=> cdiGMP + 2 PPi + 2 H+  (cytosol)
   Genes: gba:J421_2715 or mbu:Mbur_1899 or cap:CLDAP_13880 or pcay:FRD00_28285 or bmx:BMS_2753 or bsed:DN745_08300

24. tRNA-guanine:queuine tRNA-ribosyltransferase, EC 2.4.2.29
   Base Q + tRNA guanine <=> tRNA queuine + Guanine  (cytosol)
   Genes: gvh:HMPREF9231_0066

25. Os03g0599800 protein, EC 5.4.99.30
   UDP-L-arabinofuranose <=> UDP-L-arabinose  (cytosol)
   Genes: gvg:HMPREF0421_20414 or lacy:A4V08_23345

26. Atp:L-Selenomethione S-Adenosyltransferase, EC 2.5.1.6
   Selenomethionine + H2O + ATP <=> Se-Adenosylselenomethionine + Phosphate + PPi + H+  (cytosol)
   Genes: gvh:HMPREF9231_0802 or geq:CG018_04705

27. ATP:N-acetyl-D-glucosamine 1-phosphotransferase, EC 2.7.1.162
   ATP + N-Acetyl-beta-D-glucosamine <=> 2-acetamido-2-deoxy-1-O-phosphonato-alpha-D-glucopyranose + ADP + H+  (cytosol)
   Genes: mro:MROS_1678

28. Alpha-Amylase, Amy3, Putative / 1,4-Alpha-D-Glucan Glucanohydrolase, Putative, EC 3.2.1.1
   Starch <=> Dextrin  (cytosol)
   Genes: gvh:HMPREF9231_0972 or gvh:HMPREF9231_1307

29. Se-Adenosylselenohomocysteine hydrolase, EC 3.3.1.1
   Se-Adenosylselenohomocysteine + H2O <=> Selenohomocysteine + Adenosine  (cytosol)
   Genes: gvg:HMPREF0421_20382

30. Glucose 6-Phosphate Dehydrogenase (G6P-A), EC 1.1.1.49
   NADP + 6-O-phosphonato-alpha-D-glucopyranose <=> NADPH + H+ + 6-phospho-D-glucono-1-5-lactone  (cytosol)
   Genes: gvg:HMPREF0421_21326

31. dTDPglucose 4-epimerase, EC 5.1.3.2
   dTDPglucose <=> dTDP-galactose  (cytosol)
   Genes: con:TQ29_09885 or gvg:HMPREF0421_21174

32. Udp Glucose Nad 6 Oxidoreductase
   H2O + NAD + UDP-glucose => UDPglucuronate + NADH + 4 H+  (cytosol)
   Genes: sst:SSUST3_0748

33. CTP:tRNA cytidylyltransferase, EC 2.7.7.72
   tRNA with a 3' cytidine + CTP <=> tRNA with a 3' CC + PPi + H+  (cytosol)
   Genes: chu:CHU_2535

34. ATP:tRNA adenylyltransferase, EC 2.7.7.72
   tRNA with a 3' CC + ATP <=> tRNA with a 3' CCA end + PPi + H+  (cytosol)
   Genes: chu:CHU_2535

35. Glycodeoxycholate amidohydrolase, EC 3.5.1.24
   Glycodeoxycholate + H2O <=> Deoxycholate + Glycine  (cytosol)
   Genes: metg:HT051_02635

36. Taurodeoxycholate amidohydrolase, EC 3.5.1.24
   Taurodeoxycholate + H2O <=> Taurine + Deoxycholate  (cytosol)
   Genes: metg:HT051_02635

37. R05617_c
   14 Farnesylfarnesylgeraniol + 37 1-4-Dihydroxy-2-naphthoate <=> 27 CO2 + 14 PPi + 135 H+ + 47 2dmmq7  (cytosol)
   Genes: gvh:HMPREF9231_0993

38. Fructokinase, EC 2.7.1.1, 2.7.1.4
   ATP + D-Fructose <=> ADP + H+ + D-fructose-6-phosphate  (cytosol)
   Genes: gvh:HMPREF9231_0350

39. UTP:D-fructose-6-phosphate 1-phosphotransferase, EC 2.7.1.11
   UTP + D-fructose-6-phosphate <=> UDP + H+ + D-fructose-1,6-bisphosphate  (cytosol)

40. (S)-2-Acetolactate pyruvate-lyase (carboxylating), EC 2.2.1.6
   2-Hydroxyethyl-ThPP + Pyruvate <=> (2S)-2-hydroxy-2-methyl-3-oxobutanoate + TPP  (cytosol)
   Genes: gvh:HMPREF9231_0674

41. (S)-2-Aceto-2-hydroxybutanoate pyruvate-lyase (carboxylating), EC 2.2.1.6
   2-Oxobutyrate + 2-Hydroxyethyl-ThPP <=> 2-Aceto-2-hydroxybutanoate + TPP  (cytosol)
   Genes: gvh:HMPREF9231_0674

42. 2-Acetolactate pyruvate-lyase (carboxylating), EC 2.2.1.6
   Pyruvate + 2-Hydroxyethyl-ThPP <=> TPP + ALCTT  (cytosol)
   Genes: gvh:HMPREF9231_0674

43. biotin carboxylase, EC 6.3.4.14
   ATP + H2CO3 + Holo-[carboxylase] <=> Carboxybiotin-carboxyl-carrier protein + ADP + Phosphate + H+  (cytosol)
   Genes: gvh:HMPREF9231_0303

44. Udp-Glucose:1,2-Diacyl-3-O-(Alpha-D-Glucopyranosyl)-Sn-Glycerol (1->2) Glucosyltransferase, EC 2.4.1.208
   1,2-Diacyl-3-O-(alpha-D-glucopyranosyl)-sn-glycerol + UDP-glucose <=> Glcalpha1->2Glcalpha1->3acyl2Gro + UDP  (cytosol)
   Genes: fma:FMG_0874

45. Protoporphyrinogen oxidase, EC 1.3.3.4
   3 O2 + 6 H+ + ProtoporphyrinogenIX <=> 6 H2O + Protoporphyrin  (cytosol)

46. protoporphyrinogen oxidase anaerobic
   ProtoporphyrinogenIX <=> 6 H+ + Protoporphyrin  (cytosol)

47. Fatty acid oxidation (double bond on odd num. carbon), peroxisomal
   Tetradecenoyl-CoA + 6 H2O + 6 NAD + 5 O2 + 6 CoA <=> 6 NADH + 7 Acetyl-CoA + 5 H2O2 + 7 H+  (cytosol)

48. fatty acid oxidation (tetradecansoyl-CoA), peroxisomal
   Lignoceroyl-CoA + 3 H2O + 3 NAD + 3 O2 + 3 CoA <=> 3 NADH + 3 Acetyl-CoA + 3 H2O2 + 3 H+ + strcoa  (cytosol)

49. UDP-N-acetylmuramate:L-alanyl-gamma-D-glutamyl-meso-diaminopimelate-D-alanine ligase
   L-alanine-D-glutamate-meso-2,6-diaminoheptanedioate-D-alanine + ATP + UDP-MurNAc <=> UDP-N-acetylmuramoyl-L-alanyl-D-gamma-glutamyl-meso-2,6-diaminopimelate-D-alanine + ADP + Phosphate + H+  (cytosol)

50. UDP-N-acetylmuramoyl-L-alanyl-D-gamma-glutamyl-meso-2,6-diaminopimelate-D-alanine L,D-carboxypeptidase
   UDP-N-acetylmuramoyl-L-alanyl-D-gamma-glutamyl-meso-2,6-diaminopimelate-D-alanine + H2O <=> D-Alanine + UDP-N-acetylmuramoyl-L-alanyl-D-gamma-glutamyl-meso-2-6-diaminopimelate  (cytosol)

51. Phospholipase A1 (phosphatidylglycerol, n-C18:0) (periplasm), EC 3.1.1.32
   Phosphatidylglycerol dioctadecanoyl + H2O <=> 2-Acyl-sn-glycero-3-phosphoglycerol octadecanoyl + H+ + ocdca  (cytosol)

52. Lysophospholipase L2 (2-acylglycerophosphoglycerol, n-C18:0), EC 3.1.1.5
   H2O + 2-Acyl-sn-glycero-3-phosphoglycerol octadecanoyl <=> H+ + ocdca + Glycerophosphoglycerol  (cytosol)

53. Teichoic acid biosynthesis
   N-Acetyl-beta-D-mannosaminyl-1,4-N-acetyl-D- glucosaminyldiphosphoundecaprenol + CDPglycerol => Teichoic acid + CMP  (cytosol)

54. Gram positive cell wall biosynthesis
   0.05 Teichoic acid + 1.5 generic peptidoglycan (mass) => Cell Wall polymer  (cytosol)

55. myristoyl-UDP-glucosyltransferase (monoglucosyl)
   1,2-Diacyl-sn-glycerol ditetradecanoyl + UDP-glucose <=> Monoglucosyl-1,2 dimyristoylglycerol + UDP  (cytosol)

56. myristoyl-UDP-glucosyltransferase (diglucosyl)
   UDP-glucose + Monoglucosyl-1,2 dimyristoylglycerol <=> Diglucosyl-1,2 dimyristoylglycerol + UDP  (cytosol)

57. Lipid composition
   0.005 Phosphatidylglycerophosphate ditetradecanoyl + 0.005 Phosphatidylglycerophosphate dihexadecanoyl + 0.005 Phosphatidylglycerol dioctadecanoyl + 0.005 Diglucosyl-1,2 dipalmitoylglycerol + 0.005 Diglucosyl-1,2 dimyristoylglycerol + 0.005 Monoglucosyl-1,2 dipalmitoylglycerol + 0.005 Monoglucosyl-1,2 dimyristoylglycerol => Lipid  (cytosol)

58. indole-3-glycerol-phosphate synthase, EC 4.1.1.48
   1-(2-carboxyphenylamino)-1-deoxyribulose 5-phosphate + 2 H+ <=> C'-(3-Indolyl)-glycerol 3-phosphate + H2O + CO2  (cytosol)

59. Tryptophan Synthase (Indoleglycerol Phosphate), EC 4.2.1.20
   L-Serine + C'-(3-Indolyl)-glycerol 3-phosphate <=> H2O + L-Tryptophan + H+ + Glyceraldehyde3-phosphate  (cytosol)

60. Pyridoxal 5'-Phosphate Synthase (Glutamine Hydrolyzing), EC 4.3.3.6
   NH3 + ribose-5-phosphate + Glyceraldehyde3-phosphate => 4 H2O + Phosphate + Pyridoxal phosphate + H+  (cytosol)

61. Peptidoglycan synthesis
   Undecaprenyl-diphospho-N-acetylmuramoyl-(N-acetylglucosamine)-L-alanyl-gamma-D-glutamyl-L-lysyl-D-alanyl-D-alanine + Undecaprenyl-diphospho-N-acetylmuramoyl--N-acetylglucosamine-L-ala-D-glu-meso-2-6-diaminopimeloyl-D-ala-D-ala + 4 ATP + H2O => generic peptidoglycan (mass) + Bactoprenyl diphosphate + 0.5 D-Alanine + 4 ADP + 4 Phosphate  (cytosol)

62. undecaprenyl-diphosphate synthase
   (E,E,E,E,E,E,E,Z,Z) Decaprenyl diphosphate + Isopentenyldiphosphate <=> PPi + H+ + Bactoprenyl diphosphate  (cytosol)

63. RNA transcription
   0.5 CTP + 0.5 UTP + 2 ATP + 0.5 GTP + H2O => RNA transcription + 2 ADP + 2 Phosphate + PPi  (cytosol)

64. diacylglycerol kinase (n-C16:0), EC 2.7.1.107
   1,2-Diacyl-sn-glycerol dihexadecanoyl + ATP <=> 1,2-dihexadecanoyl-sn-glycerol 3-phosphate + ADP  (cytosol)

65. Phospholipase A1 (phosphatidate, n-C16:0) (periplasm), EC 3.1.1.32
   H2O + 1,2-dihexadecanoyl-sn-glycerol 3-phosphate <=> 2-hexadecanoyl-sn-glycerol 3-phosphate + H+ + Palmitate  (cytosol)

66. Lysophospholipase L2 (2-acylglycerophosphotidate, n-C16:0), EC 3.1.1.5
   H2O + 2-hexadecanoyl-sn-glycerol 3-phosphate <=> 2 H+ + Glycerol-3-phosphate + Palmitate  (cytosol)

67. Phosphatidylglycerol synthase (n-C14:0), EC 2.7.8.5
   CDP-1,2-ditetradecanoylglycerol + Glycerol-3-phosphate <=> Phosphatidylglycerophosphate ditetradecanoyl + CMP  (cytosol)

68. glycerol-3-phosphate acyltransferase (C14:0), EC 2.3.1.15
   Glycerol-3-phosphate + Myristoyl-ACP <=> 1-tetradecanoyl-sn-glycerol 3-phosphate + ACP  (cytosol)

69. 1-tetradecanoyl-sn-glycerol 3-phosphate O-acyltransferase (n-C14:0), EC 2.3.1.51
   1-tetradecanoyl-sn-glycerol 3-phosphate + H+ + Myristoyl-ACP <=> 1,2-ditetradecanoyl-sn-glycerol 3-phosphate + ACP  (cytosol)

70. CDP-Diacylglycerol pyrophostatase (n-C14:0), EC 3.6.1.26
   CDP-1,2-ditetradecanoylglycerol + H2O <=> 1,2-ditetradecanoyl-sn-glycerol 3-phosphate + CMP + H+  (cytosol)

71. diacylglycerol kinase (n-C14:0), EC 2.7.1.107
   ATP + 1,2-Diacyl-sn-glycerol ditetradecanoyl <=> ADP + 1,2-ditetradecanoyl-sn-glycerol 3-phosphate  (cytosol)

72. Phosphatidylglycerol synthase (n-C16:0), EC 2.7.8.5
   Glycerol-3-phosphate + CDP-1,2-dihexadecanoylglycerol <=> Phosphatidylglycerophosphate dihexadecanoyl + CMP  (cytosol)

73. CDP-Diacylglycerol pyrophostatase (n-C16:0), EC 3.6.1.26
   CDP-1,2-dihexadecanoylglycerol + H2O <=> CMP + H+ + 1,2-dihexadecanoyl-sn-glycerol 3-phosphate  (cytosol)

74. Decaprenyl diphosphate synthase
   7 Isopentenyldiphosphate + Farnesyldiphosphate <=> (E,E,E,E,E,E,E,Z,Z) Decaprenyl diphosphate + 7 PPi + 7 H+  (cytosol)

75. palmitoyl-UDP-glucosyltransferase (monoglucosyl)
   UDP-glucose + 1,2-Diacyl-sn-glycerol dihexadecanoyl <=> UDP + Monoglucosyl-1,2 dipalmitoylglycerol  (cytosol)

76. palmitoyl-UDP-glucosyltransferase (diglucosyl)
   Monoglucosyl-1,2 dipalmitoylglycerol + UDP-glucose <=> Diglucosyl-1,2 dipalmitoylglycerol + UDP  (cytosol)

77. (E)-Octaprenyl-Diphosphate:Isopentenyl-Diphosphate Octaprenyltranstransferase, EC 2.5.1.-, 2.5.1.84, 2.5.1.85
   Isopentenyldiphosphate + Farnesylfarnesylgeraniol => Solanesyl diphosphate + PPi + H+  (cytosol)

78. OPPSYN-RXN, EC 2.5.1.-
   Isopentenyldiphosphate + Solanesyl diphosphate => (2E,6E,10E,14E,18E,22E,26E,30E,34E)-3,7,11,15,19,23,27,31,35,39-decamethyltetraconta-2,6,10,14,18,22,26,30,34,38-decaen-1-yl diphosphate + PPi + H+  (cytosol)

79. undecaprenyl-diphosphate synthase
   Isopentenyldiphosphate + (2E,6E,10E,14E,18E,22E,26E,30E,34E)-3,7,11,15,19,23,27,31,35,39-decamethyltetraconta-2,6,10,14,18,22,26,30,34,38-decaen-1-yl diphosphate => PPi + H+ + Bactoprenyl diphosphate  (cytosol)

80. acyl carrier protein synthase, mitochondrial
   H2O + CoA => Adenosine 3-5-bisphosphate + 2 H+ + Phosphopantetheine  (cytosol)

81. Nicotinate Nucleotide Pyrophosphate Phosphoribosyltransferase Carboxylating
   3 Quinolinate + H+ + 5 PRPP => 6 PPi + 13 CO + 3 Nicotinate ribonucleotide  (cytosol)

82. Pyruvate Oxidase (2)
   H2O + 1.5 O2 + Phosphate + Pyruvate + H+ <=> CO2 + 2 H2O2 + Acetylphosphate  (cytosol)

83. 5',5'''-P-1,P-4-tetraphosphate phosphorylase
   ADP + GTP + H+ <=> H2O + Phosphate + AppppA  (cytosol)

84. Ornithine Ketoacid Aminotransferase, EC 2.6.1.13
   Ornithine + p-hydroxyphenylpyruvate <=> L-Tyrosine + L-Glutamate5-semialdehyde  (cytosol)

85. fatty-acid--CoA ligase (n-C24:0), peroxisomal
   ATP + CoA + tetracosanoate => Lignoceroyl-CoA + PPi + AMP + H+  (cytosol)

86. aminopeptidase (pro-gly), EC 3.4.11.2
   L-Prolinylglycine + H2O => Glycine + 2 H+ + L-Proline  (cytosol)

87. Sodium Pump, EC 3.6.3.9, 7.2.2.l
   H2O [extracellular] + ATP [cytosol] + 2 K+ [extracellular] + 3 Na+ [extracellular] <=> ADP [cytosol] + Phosphate [cytosol] + H+ [cytosol] + 2 K+ [cytosol] + 3 Na+ [cytosol]

88. DNA replication
   dATP + 0.5 dCTP + TTP + 0.5 dGTP + 4 ATP + H2O => DNA replication + 4 ADP + 4 Phosphate + PPi  (cytosol)

89. rxn41785_c, EC 1.17.1.11
   2 Oxidized-ferredoxins + NAD + 2 Formate <=> 2 Reduced-ferredoxins + NADH + 2 CO2 + H+  (cytosol)

90. rxn41598_c, EC 1.18.6.2
   40 H2O + 40 ATP + N2 + 12 Reduced-ferredoxins <=> 40 ADP + 40 Phosphate + 2 NH3 + 26 H+ + 3 H2 + 12 Oxidized-ferredoxins  (cytosol)